LPL_RA7 (Devlin-Moyer/macaw): thiamine salvage IV (yeast)
Organism: Lactiplantibacillus plantarum WCFS1
5 reactions and 4 genes.

1. HMP kinase;hydroxymethylpyrimidine kinase;4-amino-2-methyl-5-hydroxymethylpyrimidine kinase;hydroxymethylpyrimidine (HMP) kinase (OHMETPYRKIN-RXN), EC 2.7.1.49
   ATP + 4-amino-2-methyl-5-pyrimidinemethanol => ADP + 4-amino-2-methyl-5-(phosphooxymethyl)pyrimidine + H+  (system)
   Genes: lp_0114

2. HMP-P kinase;hydroxymethylpyrimidine phosphate (HMP-P) kinase;4-amino-2-methyl-5-hydroxymethylpyrimidine phosphate kinase;4-amino-2-methyl-5-phosphomethylpyrimidine kinase (PYRIMSYN3-RXN), EC 2.7.4.7
   4-amino-2-methyl-5-(phosphooxymethyl)pyrimidine + ATP => ADP + 4-amino-2-methyl-5-(diphosphomethyl)pyrimidine  (system)
   Genes: lp_0114

3. thiamine phosphate synthase;thiamine monophosphate pyrophosphorylase;TMP diphosphorylase;thiamine-phosphate diphosphorylase (THI-P-SYN-RXN), EC 2.5.1.3
   4-amino-2-methyl-5-(diphosphomethyl)pyrimidine + H+ + 4-methyl-5-(2-phosphooxyethyl)thiazole => diphosphate + thiamine phosphate  (system)
   Genes: lp_0114 or lp_0115

4. hydroxyethylthiazole kinase (THIAZOLSYN3-RXN), EC 2.7.1.50
   ATP + 5-(2-hydroxyethyl)-4-methylthiazole => ADP + H+ + 4-methyl-5-(2-phosphooxyethyl)thiazole  (system)
   Genes: lp_0113

5. thiamine pyrophosphokinase (THIAMIN-PYROPHOSPHOKINASE-RXN), EC 2.7.6.2
   ATP + thiamine => AMP + H+ + thiamine diphosphate  (system)
   Genes: lp_1622

Genes: lp_0114, lp_0113, lp_1622, lp_0115